A KEGG organism pathway
Organism: Francisella tularensis subsp. tularensis SCHU S4 (Prokaryotes > Bacteria > other Gammaproteobacteria > Francisella)
Projected from a reference pathway through KEGG orthologs, so not all of it need apply to this organism.

## Genes
secY (FTT_0345): preprotein translocase subunit SecY [K03076]
secE (FTT_0138): preprotein translocase subunit SecE [K03073]
secG (FTT_0081): preprotein translocase subunit SecG [K03075]
secD (FTT_1115c): preprotein translocase subunit SecD [K03072]
secF (FTT_1114c): preprotein translocase subunit SecF [K03074]
yajC (FTT_1116c): preprotein translocase family protein [K03210]
yidC (FTT_0233c): inner-membrane protein [K03217]
secA (FTT_0769): preprotein translocase subunit SecA [K03070; EC 7.4.2.8]
secB2 (FTT_1500): preprotein translocase subunit SecB [K03071]
secB1 (FTT_1749): preprotein translocase subunit SecB [K03071]
ffh (FTT_0964c): signal recognition particle protein, Ffh [K03106; EC 3.6.5.4]
ftsY (FTT_0120): signal recognition particle receptor FtsY [K03110]
lepB (FTT_1556c): signal peptidase I [K03100; EC 3.4.21.89]
lspA (FTT_0914c): lipoprotein signal peptidase [K03101; EC 3.4.23.36]

The pathway described above: Protein export - Francisella tularensis subsp. tularensis SCHU S4
KEGG pathway ftu03060
Class: Genetic Information Processing > Folding, sorting and degradation
